One subsystem of Path2Models BMID000000141511, a genome-scale metabolic model of Lactococcus lactis subsp. cremoris (strain MG1363): 3 reactions and 4 genes.
The model assigns no subsystems; reactions are grouped by the KEGG pathway of their KEGG reaction, so a group may be only a fragment of its pathway. Arrows are two-way because the pipeline did not curate directions.

- H(+) + D-alanyl-D-alanine + ADP + phosphate <-> 2 D-alanine zwitterion + ATP in the intracellular. D-alanine:D-alanine ligase (ADP-forming) (EC 6.3.2.4), encoded by llmg_0360.
- D-alanine zwitterion <-> L-alanine zwitterion in the intracellular. alanine racemase (EC 5.1.1.1), encoded by llmg_1704.
- H(+) + diphosphate(3-) + AMP + O-D-alanyl-poly(ribitol phosphate) <-> D-alanine zwitterion + poly(ribitol phosphate) + ATP in the intracellular. D-Alanine:poly(ribitol phosphate) ligase (AMP-forming) (EC 6.1.1.13), encoded by llmg_1219 or llmg_1221.

Subsystem: D-Alanine metabolism